Transport in Escherichia coli (genome 562.54940)
Subsystem of BiGGr 562_54940, a genome-scale metabolic model of Escherichia coli (genome 562.54940). It holds 132 reactions and 107 genes.
The model file names no subsystems; reactions are grouped by the subsystem or pathway that their identifiers have in BiGG, VMH, KEGG or MetaCyc, so a group may be only a fragment of its pathway.

- N-Acetylmuramate [extracellular space] → N-Acetylmuramate [periplasm]. N-acetylmuramate transport via diffusion (extracellular to periplasm), encoded by FKEICJCK_00237 or FKEICJCK_00903 or FKEICJCK_01354 or FKEICJCK_02194.
- N-Acetylmuramate [periplasm] + phosphonatoenolpyruvate [cytosol] → N-acetyl-beta-muramate 6-phosphate [cytosol] + pyruvate [cytosol]. N-acetylmuramate transport via PEP:Pyr PTS (periplasm), encoded by FKEICJCK_02400 and FKEICJCK_02399 and FKEICJCK_02398 and FKEICJCK_02412.
- nitrate [periplasm] + ubiquinol-8 [cytosol] → water [periplasm] + nitrite [periplasm] + ubiquinone-8 [cytosol]. Nitrate reductase (Ubiquinol-8), encoded by FKEICJCK_02183 and FKEICJCK_02180 and FKEICJCK_02182 and FKEICJCK_02184 and FKEICJCK_02181.
- 2 hydron [periplasm] + 3 menaquinol-8 [cytosol] + nitrite [periplasm] → 2 water [periplasm] + 3 menaquinone-8 [cytosol] + ammonium [periplasm]. Nitrite Reductase (Menaquinole-8, periplasm), encoded by FKEICJCK_04051 and FKEICJCK_04052 and FKEICJCK_04053 and FKEICJCK_04054.
- Periplasmic protein disulfide isomerase I (reduced) [periplasm] + menaquinone-8 [cytosol] → Periplasmic protein disulfide isomerase I (oxidized) [periplasm] + menaquinol-8 [cytosol]. DsbA protein reoxidation reaction (anaerobic), encoded by FKEICJCK_01155 and FKEICJCK_03834.
- 2 hydron [cytosol] + menaquinol-8 [cytosol] + nitrate [cytosol] → water [cytosol] + 2 hydron [periplasm] + menaquinone-8 [cytosol] + nitrite [cytosol]. Nitrate reductase (Menaquinol-8) (periplasm), encoded by (FKEICJCK_01445 and FKEICJCK_01446 and FKEICJCK_01444 and FKEICJCK_01443) or (FKEICJCK_01200 and FKEICJCK_01203 and FKEICJCK_01202 and FKEICJCK_01201).
- hydron [periplasm] + thymidine [periplasm] ⇌ hydron [cytosol] + thymidine [cytosol]. thymidine transport in via proton symport (periplasm), encoded by FKEICJCK_02388.
- adenosine [periplasm] + hydron [periplasm] ⇌ adenosine [cytosol] + hydron [cytosol]. adenosine transport in via proton symport (periplasm), encoded by FKEICJCK_02388.
- cytidine [periplasm] + hydron [periplasm] ⇌ cytidine [cytosol] + hydron [cytosol]. cytidine transport in via proton symport (periplasm), encoded by FKEICJCK_02388.
- 2 hydron [cytosol] + nitrate [cytosol] + ubiquinol-8 [cytosol] → water [cytosol] + 2 hydron [periplasm] + nitrite [cytosol] + ubiquinone-8 [cytosol]. Nitrate reductase (Ubiquinol-8) (periplasm), encoded by (FKEICJCK_01445 and FKEICJCK_01446 and FKEICJCK_01444 and FKEICJCK_01443) or (FKEICJCK_01200 and FKEICJCK_01203 and FKEICJCK_01202 and FKEICJCK_01201).
- Coprogen [extracellular space] + hydron [periplasm] → Coprogen [periplasm] + hydron [cytosol]. Coprogen transport via ton system (extracellular), encoded by FKEICJCK_01074 and FKEICJCK_01228 and FKEICJCK_02983 and FKEICJCK_02984.
- ATP(4-) [cytosol] + Coprogen [periplasm] + water [cytosol] → ADP(3-) [cytosol] + Coprogen [cytosol] + hydron [cytosol] + hydrogenphosphate [cytosol]. Coprogen transport via ABC system (periplasm), encoded by FKEICJCK_00144 and FKEICJCK_00146 and FKEICJCK_00145.
- Fe(III)dicitrate [extracellular space] + hydron [periplasm] → Fe(III)dicitrate [periplasm] + hydron [cytosol]. Ferric-dicitrate transport via ton system (extracellular), encoded by FKEICJCK_01228 and FKEICJCK_02983 and FKEICJCK_02984 and FKEICJCK_04274.
- ATP(4-) [cytosol] + Fe(III)dicitrate [periplasm] + water [cytosol] → ADP(3-) [cytosol] + 2 citrate(3-) [cytosol] + iron(3+) [cytosol] + hydron [cytosol] + hydrogenphosphate [cytosol]. Iron transport from ferric-dicitrate via ABC system (periplasm), encoded by FKEICJCK_04270 and FKEICJCK_04271 and FKEICJCK_04272 and FKEICJCK_04273.
- Fe-enterobactin [extracellular space] + hydron [periplasm] → Fe-enterobactin [periplasm] + hydron [cytosol]. Fe-enterobactin transport via ton system (extracellular), encoded by FKEICJCK_00558 and FKEICJCK_01228 and FKEICJCK_02983 and FKEICJCK_02984.
- ATP(4-) [cytosol] + Fe-enterobactin [periplasm] + water [cytosol] → ADP(3-) [cytosol] + Fe-enterobactin [cytosol] + hydron [cytosol] + hydrogenphosphate [cytosol]. Fe-enterobactin transport via ABC system (periplasm), encoded by FKEICJCK_00564 and FKEICJCK_00567 and FKEICJCK_00565 and FKEICJCK_00563.
- Ferroxamine minus Fe(3) [periplasm] + hydron [periplasm] → Ferroxamine minus Fe(3) [extracellular space] + hydron [cytosol]. Ferroxamine (minus Fe3) secretion (to extracellular), no gene assigned.
- Fe(III)hydoxamate, unloaded [periplasm] + hydron [periplasm] → Fe(III)hydoxamate, unloaded [extracellular space] + hydron [cytosol]. Fe(III)hydroxamate unloaded secretion (extracellular), no gene assigned.
- Ferroxamine minus Fe(3) [cytosol] + hydron [periplasm] → Ferroxamine minus Fe(3) [periplasm] + hydron [cytosol]. Ferroxamine (minus Fe3) secretion (to periplasm), no gene assigned.
- Ferrichrome minus Fe(III) [cytosol] + hydron [periplasm] → Ferrichrome minus Fe(III) [periplasm] + hydron [cytosol]. Ferrichrome (minus Fe) secretion (to periplasm), no gene assigned.
- Ferrichrome minus Fe(III) [periplasm] + hydron [periplasm] → Ferrichrome minus Fe(III) [extracellular space] + hydron [cytosol]. Ferrichrome (minus Fe) secretion (to extracellular), no gene assigned.
- 2 hydron [periplasm] + nitrite [periplasm] + 3 ubiquinol-8 [cytosol] → 2 water [periplasm] + ammonium [periplasm] + 3 ubiquinone-8 [cytosol]. Nitrite Reductase (Ubiquinole-8, periplasm), encoded by FKEICJCK_04051 and FKEICJCK_04052 and FKEICJCK_04053 and FKEICJCK_04054.
- N-Acetyl-D-glucosamine(anhydrous)N-Acetylmuramyl-tripeptide [periplasm] + hydron [periplasm] → N-Acetyl-D-glucosamine(anhydrous)N-Acetylmuramyl-tripeptide [cytosol] + hydron [cytosol]. GlcNAc-anhMurNAc tripeptide transport in via proton symport (periplasm), encoded by FKEICJCK_00407.
- N-Acetyl-D-glucosamine(anhydrous)N-Acetylmuramyl-tetrapeptide [periplasm] + hydron [periplasm] → N-Acetyl-D-glucosamine(anhydrous)N-Acetylmuramyl-tetrapeptide [cytosol] + hydron [cytosol]. GlcNAc-anhMurNAc tetrapeptide transport in via proton symport (periplasm), encoded by FKEICJCK_00407.
- N-Acetyl-D-glucosamine(anhydrous)N-Acetylmuramic acid [periplasm] + hydron [periplasm] → N-Acetyl-D-glucosamine(anhydrous)N-Acetylmuramic acid [cytosol] + hydron [cytosol]. GlcNAc-anhMurNAc transport in via proton symport (periplasm), encoded by FKEICJCK_00407.
- Coprogen unloaded (no Fe(III)) [cytosol] + hydron [periplasm] → Coprogen unloaded (no Fe(III)) [periplasm] + hydron [cytosol]. Coprogen unloaded secretion, no gene assigned.
- Coprogen unloaded (no Fe(III)) [periplasm] + hydron [periplasm] → Coprogen unloaded (no Fe(III)) [extracellular space] + hydron [cytosol]. Coprogen unloaded secretion (extracellular), no gene assigned.
- Ferrichrome [extracellular space] + hydron [periplasm] → Ferrichrome [periplasm] + hydron [cytosol]. Ferrichrome transport via ton system (extracellular), encoded by FKEICJCK_01228 and FKEICJCK_02983 and FKEICJCK_02984 and FKEICJCK_00143.
- ATP(4-) [cytosol] + Ferrichrome [periplasm] + water [cytosol] → ADP(3-) [cytosol] + Ferrichrome [cytosol] + hydron [cytosol] + hydrogenphosphate [cytosol]. Ferrichrome transport via ABC system (periplasm), encoded by FKEICJCK_00146 and FKEICJCK_00145 and FKEICJCK_00144.
- Aerobactin [extracellular space] + hydron [periplasm] → Aerobactin [periplasm] + hydron [cytosol]. Aerobactin transport via ton system (extracellular), no gene assigned.
- Aerobactin [periplasm] + ATP(4-) [cytosol] + water [cytosol] → ADP(3-) [cytosol] + Aerobactin [cytosol] + hydron [cytosol] + hydrogenphosphate [cytosol]. Aerobactin transport via ABC system (periplasm), encoded by FKEICJCK_00144 and FKEICJCK_00146 and FKEICJCK_00145.
- Fe(III)hydroxamate [extracellular space] + hydron [periplasm] → Fe(III)hydroxamate [periplasm] + hydron [cytosol]. Fe(III)hydroxamine transport via ton system (extracellular), encoded by FKEICJCK_01228 and FKEICJCK_02983 and FKEICJCK_02984 and FKEICJCK_00143.
- ATP(4-) [cytosol] + Fe(III)hydroxamate [periplasm] + water [cytosol] → ADP(3-) [cytosol] + Fe(III)hydroxamate [cytosol] + hydron [cytosol] + hydrogenphosphate [cytosol]. Ferric-dicitrate transport via ABC system (periplasm), encoded by FKEICJCK_00144 and FKEICJCK_00145 and FKEICJCK_00146.
- Fe(III)hydoxamate, unloaded [cytosol] + hydron [periplasm] → Fe(III)hydoxamate, unloaded [periplasm] + hydron [cytosol]. Fe(III)hydroxamate unloaded secretion, no gene assigned.
- Ferric 2,3-dihydroxybenzoylserine [extracellular space] + hydron [periplasm] → Ferric 2,3-dihydroxybenzoylserine [periplasm] + hydron [cytosol]. Ferric 2,3-dihydroxybenzoylserine transport via ton system (extracellular), encoded by (FKEICJCK_01228 and FKEICJCK_02983 and FKEICJCK_02984 and FKEICJCK_00779) or (FKEICJCK_01228 and FKEICJCK_02983 and FKEICJCK_02984 and FKEICJCK_02133).
- Generic ferrioxamine-Fe-III [extracellular space] + hydron [periplasm] → Generic ferrioxamine-Fe-III [periplasm] + hydron [cytosol]. Ferroxamine transport via ton system (extracellular), encoded by FKEICJCK_00143 and FKEICJCK_01228 and FKEICJCK_02983 and FKEICJCK_02984.
- ATP(4-) [cytosol] + Generic ferrioxamine-Fe-III [periplasm] + water [cytosol] → ADP(3-) [cytosol] + Generic ferrioxamine-Fe-III [cytosol] + hydron [cytosol] + hydrogenphosphate [cytosol]. Ferroxamine transport via ABC system (periplasm), encoded by FKEICJCK_00145 and FKEICJCK_00146 and FKEICJCK_00144.
- 2,3-diaminopropionate [periplasm] + hydron [periplasm] → 2,3-diaminopropionate [cytosol] + hydron [cytosol]. 2,3-diaminopropionate transport in via proton symport, no gene assigned.
- Fusidic acid [periplasm] + hydron [periplasm] → Fusidic acid [extracellular space] + hydron [cytosol]. Fusidic acid transport via TolC system, encoded by (FKEICJCK_00436 and FKEICJCK_03010 and FKEICJCK_00435) or (FKEICJCK_00436 and FKEICJCK_03010 and FKEICJCK_02453).
- Fusidic acid [extracellular space] ⇌ Fusidic acid [periplasm]. Fusidic acid transport via diffusion (extracellular to periplasm), encoded by FKEICJCK_02194 or FKEICJCK_00903 or FKEICJCK_01354 or FKEICJCK_00237.
- hydron [periplasm] + 3H-indole [periplasm] → hydron [cytosol] + 3H-indole [cytosol]. Indole transport via proton symport, irreversible (periplasm), encoded by FKEICJCK_03131.
- hydron [periplasm] + 1-O-methyl-Beta-D-glucuronate [periplasm] → hydron [cytosol] + 1-O-methyl-Beta-D-glucuronate [cytosol]. 1-O-methyl-Beta-D-glucuronate transport via proton symport (periplasm), encoded by FKEICJCK_01595.
- menaquinol-8 [cytosol] + nitrate [periplasm] → water [periplasm] + menaquinone-8 [cytosol] + nitrite [periplasm]. Nitrate reductase (Menaquinol-8) (periplasm), encoded by FKEICJCK_02184 and FKEICJCK_02181 and FKEICJCK_02180.
- L-ascorbic acid [periplasm] + phosphonatoenolpyruvate [cytosol] → L-ascorbate-6-phosphate [cytosol] + pyruvate [cytosol]. L-ascorbate transport via PEP:Pyr PTS (periplasm), encoded by FKEICJCK_04181 and FKEICJCK_04179 and FKEICJCK_02398 and FKEICJCK_02399 and FKEICJCK_04180.
- Maltotriose [extracellular space] → Maltotriose [periplasm]. Maltotriose transport via diffusion (extracellular to periplasm) irreversible, encoded by FKEICJCK_04014.
- ATP(4-) [cytosol] + water [cytosol] + Maltotriose [periplasm] → ADP(3-) [cytosol] + hydron [cytosol] + Maltotriose [cytosol] + hydrogenphosphate [cytosol]. Maltotriose transport via ABC system (periplasm), encoded by FKEICJCK_04011 and FKEICJCK_04013 and FKEICJCK_04010 and FKEICJCK_04009.
- Maltotetraose [extracellular space] → Maltotetraose [periplasm]. MaltotetraoseMaltotriose transport via diffusion (extracellular to periplasm) irreversible, encoded by FKEICJCK_04014.
- ATP(4-) [cytosol] + water [cytosol] + Maltotetraose [periplasm] → ADP(3-) [cytosol] + hydron [cytosol] + Maltotetraose [cytosol] + hydrogenphosphate [cytosol]. Maltotetraose transport via ABC system (periplasm), encoded by FKEICJCK_04010 and FKEICJCK_04009 and FKEICJCK_04011 and FKEICJCK_04013.
- Maltopentaose [extracellular space] → Maltopentaose [periplasm]. MaltopentaoseMaltotriose transport via diffusion (extracellular to periplasm) irreversible, encoded by FKEICJCK_04014.
- ATP(4-) [cytosol] + water [cytosol] + Maltopentaose [periplasm] → ADP(3-) [cytosol] + hydron [cytosol] + Maltopentaose [cytosol] + hydrogenphosphate [cytosol]. Maltopentaose transport via ABC system (periplasm), encoded by FKEICJCK_04013 and FKEICJCK_04009 and FKEICJCK_04010 and FKEICJCK_04011.
- Thiosulfate [extracellular space] ⇌ Thiosulfate [periplasm]. Thiosulfate transport via diffusion (extracellular to periplasm), encoded by FKEICJCK_00237 or FKEICJCK_00903 or FKEICJCK_01354 or FKEICJCK_02194.
- ATP(4-) [cytosol] + water [cytosol] + Thiosulfate [periplasm] → ADP(3-) [cytosol] + hydron [cytosol] + hydrogenphosphate [cytosol] + Thiosulfate [cytosol]. Thiosulfate transport via ABC system (periplasm), encoded by (FKEICJCK_02406 and FKEICJCK_02405 and FKEICJCK_02407 and FKEICJCK_03894) or (FKEICJCK_02405 and FKEICJCK_02408 and FKEICJCK_02407 and FKEICJCK_02406).
- ATP(4-) [cytosol] + water [cytosol] + Cold adapted KDO(2)-lipid (A) [cytosol] → ADP(3-) [cytosol] + hydron [cytosol] + Cold adapted KDO(2)-lipid (A) [periplasm] + hydrogenphosphate [cytosol]. Lipid (cold) A transport via ABC system (periplasm), encoded by FKEICJCK_00888.
- ATP(4-) [cytosol] + water [cytosol] + Cold adapted KDO(2)-lipid (A) [periplasm] → ADP(3-) [cytosol] + hydron [cytosol] + Cold adapted KDO(2)-lipid (A) [extracellular space] + hydrogenphosphate [cytosol]. Cold lipid A transport via ABC system (periplasm to extracellular), encoded by FKEICJCK_04243 and FKEICJCK_04242 and FKEICJCK_03169 and FKEICJCK_03171 and FKEICJCK_03170 and FKEICJCK_00051 and FKEICJCK_00617.
- D-Methionine [extracellular space] ⇌ D-Methionine [periplasm]. D-methionine transport via diffusion (extracellular to periplasm), encoded by FKEICJCK_00237 or FKEICJCK_00903 or FKEICJCK_01354 or FKEICJCK_02194.
- ATP(4-) [cytosol] + water [cytosol] + D-Methionine [periplasm] → ADP(3-) [cytosol] + hydron [cytosol] + D-Methionine [cytosol] + hydrogenphosphate [cytosol]. D-methionine transport via ABC system (periplasm), encoded by FKEICJCK_00192 and FKEICJCK_00193 and FKEICJCK_00191.
- O16 antigen undecaprenyl diphosphate [cytosol] → O16 antigen undecaprenyl diphosphate [periplasm]. O16 antigen (flippase, cytoplasm to periplasm), encoded by FKEICJCK_02015.
- 1,4-alpha-D-glucan [extracellular space] → 1,4-alpha-D-glucan [periplasm]. 1,4-alpha-D-glucan transport via diffusion (extracellular to periplasm) irreversible, encoded by FKEICJCK_04014.
- 1,4-alpha-D-glucan [periplasm] + ATP(4-) [cytosol] + water [cytosol] → 1,4-alpha-D-glucan [cytosol] + ADP(3-) [cytosol] + hydron [cytosol] + hydrogenphosphate [cytosol]. 1,4-alpha-D-glucan transport via ABC system (periplasm), encoded by FKEICJCK_04009 and FKEICJCK_04011 and FKEICJCK_04013 and FKEICJCK_04010.
- L-alanine-D-glutamate-meso-2,6-diaminoheptanedioate-D-alanine [extracellular space] ⇌ L-alanine-D-glutamate-meso-2,6-diaminoheptanedioate-D-alanine [periplasm]. LalaDgluMdapDala (pentapeptide) transport via diffusion (extracellular to periplasm), encoded by FKEICJCK_00237 or FKEICJCK_00903 or FKEICJCK_01354 or FKEICJCK_02194.
- L-alanine-D-glutamate-meso-2,6-diaminoheptanedioate-D-alanine [periplasm] + ATP(4-) [cytosol] + water [cytosol] → L-alanine-D-glutamate-meso-2,6-diaminoheptanedioate-D-alanine [cytosol] + ADP(3-) [cytosol] + hydron [cytosol] + hydrogenphosphate [cytosol]. Tetrapeptide (LalaDgluMdapDala) transport via ABC system (periplasm), encoded by (FKEICJCK_01219 and FKEICJCK_01223 and FKEICJCK_01220 and FKEICJCK_01221 and FKEICJCK_01222) or (FKEICJCK_02156 and FKEICJCK_02159 and FKEICJCK_02157 and FKEICJCK_02158).
- L-alanine-D-glutamate-meso-2,6-diaminoheptanedioate [extracellular space] ⇌ L-alanine-D-glutamate-meso-2,6-diaminoheptanedioate [periplasm]. LalaDgluMdap (tripeptide) transport via diffusion (extracellular to periplasm), encoded by FKEICJCK_00237 or FKEICJCK_00903 or FKEICJCK_01354 or FKEICJCK_02194.
- L-alanine-D-glutamate-meso-2,6-diaminoheptanedioate [periplasm] + ATP(4-) [cytosol] + water [cytosol] → L-alanine-D-glutamate-meso-2,6-diaminoheptanedioate [cytosol] + ADP(3-) [cytosol] + hydron [cytosol] + hydrogenphosphate [cytosol]. Tripeptide (LalaDgluMdap) transport via ABC system (periplasm), encoded by (FKEICJCK_01221 and FKEICJCK_01223 and FKEICJCK_01220 and FKEICJCK_01308 and FKEICJCK_01222) or (FKEICJCK_02156 and FKEICJCK_02159 and FKEICJCK_02157 and FKEICJCK_02158) or (FKEICJCK_01221 and FKEICJCK_01223 and FKEICJCK_01222 and FKEICJCK_01220 and FKEICJCK_01219).
- N-Acetyl-D-glucosamine(anhydrous)N-Acetylmuramic acid [extracellular space] ⇌ N-Acetyl-D-glucosamine(anhydrous)N-Acetylmuramic acid [periplasm]. GlcNAc-anhMurNAc transport via diffusion (extracellular to periplasm), encoded by FKEICJCK_00237 or FKEICJCK_00903 or FKEICJCK_01354 or FKEICJCK_02194.
- Undecaprenyl phosphate-4-amino-4-deoxy-L-arabinose [cytosol] → Undecaprenyl phosphate-4-amino-4-deoxy-L-arabinose [periplasm]. Transport (cytoplasm to periplasm), encoded by FKEICJCK_02239 and FKEICJCK_02238.
- 2-Acyl-sn-glycero-3-phosphoethanolamine (n-C12:0) [periplasm] → 2-Acyl-sn-glycero-3-phosphoethanolamine (n-C12:0) [cytosol]. 2-Acyl-sn-glycero-3-phosphoethanolamine (n-C12:0) transporter via facilitated diffusion (periplasm), encoded by FKEICJCK_02817.
- 2-dodecanoyl-sn-glycerol 3-phosphate [periplasm] → 2-dodecanoyl-sn-glycerol 3-phosphate [cytosol]. 2-Acyl-sn-glycero-3-phosphatidate (n-C12:0) transporter via facilitated diffusion (periplasm), encoded by FKEICJCK_02817.
- 2-Acyl-sn-glycero-3-phosphoglycerol (n-C18:0) [periplasm] → 2-Acyl-sn-glycero-3-phosphoglycerol (n-C18:0) [cytosol]. 2-Acyl-sn-glycero-3-phosphoglycerol (n-C18:0) transporter via facilitated diffusion (periplasm), encoded by FKEICJCK_02817.
- 2-Acyl-sn-glycero-3-phosphoglycerol (n-C14:1) [periplasm] → 2-Acyl-sn-glycero-3-phosphoglycerol (n-C14:1) [cytosol]. 2-Acyl-sn-glycero-3-phosphoglycerol (n-C14:1) transporter via facilitated diffusion (periplasm), encoded by FKEICJCK_02817.
- 2-Acyl-sn-glycero-3-phosphoglycerol (n-C16:1) [periplasm] → 2-Acyl-sn-glycero-3-phosphoglycerol (n-C16:1) [cytosol]. 2-Acyl-sn-glycero-3-phosphoglycerol (n-C16:1) transporter via facilitated diffusion (periplasm), encoded by FKEICJCK_02817.
- 2-Acyl-sn-glycero-3-phosphoglycerol (n-C18:1) [periplasm] → 2-Acyl-sn-glycero-3-phosphoglycerol (n-C18:1) [cytosol]. 2-Acyl-sn-glycero-3-phosphoglycerol (n-C18:1) transporter via facilitated diffusion (periplasm), encoded by FKEICJCK_02817.
- ATP(4-) [cytosol] + water [cytosol] + Phosphatidylglycerol (dihexadec-9-enoyl, n-C16:1) [cytosol] → ADP(3-) [cytosol] + hydron [cytosol] + Phosphatidylglycerol (dihexadec-9-enoyl, n-C16:1) [periplasm] + hydrogenphosphate [cytosol]. Phosphatidylglycerol transport via ABC system (n-C16:1, periplasm), encoded by FKEICJCK_00888.
- ATP(4-) [cytosol] + water [cytosol] + Phosphatidylglycerophosphate (didodecanoyl, n-C12:0) [cytosol] → ADP(3-) [cytosol] + hydron [cytosol] + Phosphatidylglycerophosphate (didodecanoyl, n-C12:0) [periplasm] + hydrogenphosphate [cytosol]. Phosphatidylglycerophosphate transport via ABC system (n-C12:0, periplasm), encoded by FKEICJCK_00888.
- ATP(4-) [cytosol] + water [cytosol] + Phosphatidylglycerophosphate (dihexadec-9-enoyl, n-C16:1) [cytosol] → ADP(3-) [cytosol] + hydron [cytosol] + Phosphatidylglycerophosphate (dihexadec-9-enoyl, n-C16:1) [periplasm] + hydrogenphosphate [cytosol]. Phosphatidylglycerophosphate transport via ABC system (n-C16:1, periplasm), encoded by FKEICJCK_00888.
- ATP(4-) [cytosol] + water [cytosol] + Phosphatidylglycerophosphate (dioctadec-11-enoyl, n-C18:1) [cytosol] → ADP(3-) [cytosol] + hydron [cytosol] + Phosphatidylglycerophosphate (dioctadec-11-enoyl, n-C18:1) [periplasm] + hydrogenphosphate [cytosol]. Phosphatidylglycerophosphate transport via ABC system (n-C18:1, periplasm), encoded by FKEICJCK_00888.
- ATP(4-) [cytosol] + water [cytosol] + 1,2-didodecanoyl-sn-glycerol 3-phosphate [cytosol] → ADP(3-) [cytosol] + hydron [cytosol] + 1,2-didodecanoyl-sn-glycerol 3-phosphate [periplasm] + hydrogenphosphate [cytosol]. Phosphatidate transport via ABC system (n-C12:0, periplasm), encoded by FKEICJCK_00888.
- ATP(4-) [cytosol] + water [cytosol] + 1,2-dioctadec-11-enoyl-sn-glycerol 3-phosphate [cytosol] → ADP(3-) [cytosol] + hydron [cytosol] + 1,2-dioctadec-11-enoyl-sn-glycerol 3-phosphate [periplasm] + hydrogenphosphate [cytosol]. Phosphatidate transport via ABC system (n-C18:1, periplasm), encoded by FKEICJCK_00888.
- 2-Acyl-sn-glycero-3-phosphoglycerol (n-C14:0) [periplasm] → 2-Acyl-sn-glycero-3-phosphoglycerol (n-C14:0) [cytosol]. 2-Acyl-sn-glycero-3-phosphoglycerol (n-C14:0) transporter via facilitated diffusion (periplasm), encoded by FKEICJCK_02817.
- 2-Acyl-sn-glycero-3-phosphoglycerol (n-C16:0) [periplasm] → 2-Acyl-sn-glycero-3-phosphoglycerol (n-C16:0) [cytosol]. 2-Acyl-sn-glycero-3-phosphoglycerol (n-C16:0) transporter via facilitated diffusion (periplasm), encoded by FKEICJCK_02817.
- ATP(4-) [cytosol] + water [cytosol] + Phosphatidylglycerol (dihexadecanoyl, n-C16:0) [cytosol] → ADP(3-) [cytosol] + hydron [cytosol] + Phosphatidylglycerol (dihexadecanoyl, n-C16:0) [periplasm] + hydrogenphosphate [cytosol]. Phosphatidylglycerol transport via ABC system (n-C16:0, periplasm), encoded by FKEICJCK_00888.
- ATP(4-) [cytosol] + water [cytosol] + Phosphatidylglycerophosphate (ditetradecanoyl, n-C14:0) [cytosol] → ADP(3-) [cytosol] + hydron [cytosol] + Phosphatidylglycerophosphate (ditetradecanoyl, n-C14:0) [periplasm] + hydrogenphosphate [cytosol]. Phosphatidylglycerophosphate transport via ABC system (n-C14:0, periplasm), encoded by FKEICJCK_00888.
- Maltohexaose [extracellular space] → Maltohexaose [periplasm]. Maltohexaose transport via diffusion (extracellular to periplasm) irreversible, encoded by FKEICJCK_04014.
- ATP(4-) [cytosol] + water [cytosol] + Maltohexaose [periplasm] → ADP(3-) [cytosol] + hydron [cytosol] + Maltohexaose [cytosol] + hydrogenphosphate [cytosol]. Maltohexaose transport via ABC system (periplasm), encoded by FKEICJCK_04011 and FKEICJCK_04009 and FKEICJCK_04010 and FKEICJCK_04013.
- 2,3-diaminopropionate [extracellular space] ⇌ 2,3-diaminopropionate [periplasm]. 2,3-diaminopropionate transport via diffusion, encoded by FKEICJCK_00237 or FKEICJCK_00903 or FKEICJCK_01354 or FKEICJCK_02194.
- 2 undecaprenyldiphospho-N-acetyl-(N-acetylglucosaminyl)muramoyl-L-alanyl-D-gamma-glutamyl-meso-2,6-diaminopimeloyl-D-alanyl-D-alanine(4-) [cytosol] → 2 hydron [cytosol] + Two linked disacharide pentapeptide murein units (uncrosslinked, middle of chain) [periplasm] + 2 ditrans,polycis-undecaprenyl diphosphate(3-) [cytosol]. Murein polymerizing transglycosylase, encoded by (FKEICJCK_01042 and FKEICJCK_00084 and FKEICJCK_03178) or (FKEICJCK_03367 and FKEICJCK_01042 and FKEICJCK_00084) or (FKEICJCK_02505 and FKEICJCK_01042 and FKEICJCK_00084) or (FKEICJCK_00142 and FKEICJCK_01042 and FKEICJCK_00084).
- Two linked disacharide pentapeptide murein units (uncrosslinked, middle of chain) [periplasm] + undecaprenyldiphospho-N-acetyl-(N-acetylglucosaminyl)muramoyl-L-alanyl-D-gamma-glutamyl-meso-2,6-diaminopimeloyl-D-alanyl-D-alanine(4-) [cytosol] → hydron [cytosol] + Three linked disacharide pentapeptide murein units (uncrosslinked, middle of chain) [periplasm] + ditrans,polycis-undecaprenyl diphosphate(3-) [cytosol]. Murein polymerizing transglycosylase 2 (three linked units), encoded by (FKEICJCK_00142 and FKEICJCK_01042 and FKEICJCK_00084) or (FKEICJCK_01042 and FKEICJCK_00084 and FKEICJCK_03178) or (FKEICJCK_03367 and FKEICJCK_01042 and FKEICJCK_00084) or (FKEICJCK_02505 and FKEICJCK_01042 and FKEICJCK_00084).
- D-glucopyranose [extracellular space] ⇌ D-glucopyranose [periplasm]. glucose transport via diffusion (extracellular to periplasm), encoded by FKEICJCK_00237 or FKEICJCK_00903 or FKEICJCK_01354 or FKEICJCK_02194.
- ATP(4-) [cytosol] + Core oligosaccharide lipid A [cytosol] + water [cytosol] → ADP(3-) [cytosol] + Core oligosaccharide lipid A [periplasm] + hydron [cytosol] + hydrogenphosphate [cytosol]. Core oligosaccharide lipid A transport via ABC system (periplasm), encoded by FKEICJCK_00888.
- ATP(4-) [cytosol] + Core oligosaccharide lipid A [periplasm] + water [cytosol] → ADP(3-) [cytosol] + Core oligosaccharide lipid A [extracellular space] + hydron [cytosol] + hydrogenphosphate [cytosol]. Core oligosaccharide lipid A transport via ABC system (periplasm to extracellular), encoded by FKEICJCK_00617 and FKEICJCK_03170 and FKEICJCK_04243 and FKEICJCK_03171 and FKEICJCK_03169 and FKEICJCK_00051 and FKEICJCK_04242.
- ATP(4-) [cytosol] + water [cytosol] + Phosphatidylethanolamine (ditetradec-7-enoyl, n-C14:1) [cytosol] → ADP(3-) [cytosol] + hydron [cytosol] + Phosphatidylethanolamine (ditetradec-7-enoyl, n-C14:1) [periplasm] + hydrogenphosphate [cytosol]. Phosphatidylethanolamine transport via ABC system (n-C14:1, periplasm), encoded by FKEICJCK_00888.
- ATP(4-) [cytosol] + water [cytosol] + Phosphatidylethanolamine (dihexadec-9enoyl, n-C16:1) [cytosol] → ADP(3-) [cytosol] + hydron [cytosol] + Phosphatidylethanolamine (dihexadec-9enoyl, n-C16:1) [periplasm] + hydrogenphosphate [cytosol]. Phosphatidylethanolamine transport via ABC system (n-C16:1, periplasm), encoded by FKEICJCK_00888.
- ATP(4-) [cytosol] + water [cytosol] + Phosphatidylglycerol (ditetradecanoyl, n-C14:0) [cytosol] → ADP(3-) [cytosol] + hydron [cytosol] + Phosphatidylglycerol (ditetradecanoyl, n-C14:0) [periplasm] + hydrogenphosphate [cytosol]. Phosphatidylglycerol transport via ABC system (n-C14:0, periplasm), encoded by FKEICJCK_00888.
- ATP(4-) [cytosol] + water [cytosol] + Phosphatidylglycerol (ditetradec-7-enoyl, n-C14:1) [cytosol] → ADP(3-) [cytosol] + hydron [cytosol] + Phosphatidylglycerol (ditetradec-7-enoyl, n-C14:1) [periplasm] + hydrogenphosphate [cytosol]. Phosphatidylglycerol transport via ABC system (n-C14:1, periplasm), encoded by FKEICJCK_00888.
- ATP(4-) [cytosol] + water [cytosol] + Phosphatidylglycerol (dioctadecanoyl, n-C18:0) [cytosol] → ADP(3-) [cytosol] + hydron [cytosol] + Phosphatidylglycerol (dioctadecanoyl, n-C18:0) [periplasm] + hydrogenphosphate [cytosol]. Phosphatidylglycerol transport via ABC system (n-C18:0, periplasm), encoded by FKEICJCK_00888.
- ATP(4-) [cytosol] + water [cytosol] + Phosphatidylglycerol (dioctadec-11-enoyl, n-C18:1) [cytosol] → ADP(3-) [cytosol] + hydron [cytosol] + Phosphatidylglycerol (dioctadec-11-enoyl, n-C18:1) [periplasm] + hydrogenphosphate [cytosol]. Phosphatidylglycerol transport via ABC system (n-C18:1, periplasm), encoded by FKEICJCK_00888.
- ATP(4-) [cytosol] + water [cytosol] + Phosphatidylglycerophosphate (ditetradec-7-enoyl, n-C14:1) [cytosol] → ADP(3-) [cytosol] + hydron [cytosol] + Phosphatidylglycerophosphate (ditetradec-7-enoyl, n-C14:1) [periplasm] + hydrogenphosphate [cytosol]. Phosphatidylglycerophosphate transport via ABC system (n-C14:1, periplasm), encoded by FKEICJCK_00888.
- ATP(4-) [cytosol] + water [cytosol] + Phosphatidylglycerophosphate (dihexadecanoyl, n-C16:0) [cytosol] → ADP(3-) [cytosol] + hydron [cytosol] + Phosphatidylglycerophosphate (dihexadecanoyl, n-C16:0) [periplasm] + hydrogenphosphate [cytosol]. Phosphatidylglycerophosphate transport via ABC system (n-C16:0, periplasm), encoded by FKEICJCK_00888.
- ATP(4-) [cytosol] + water [cytosol] + Phosphatidylglycerophosphate (dioctadecanoyl, n-C18:0) [cytosol] → ADP(3-) [cytosol] + hydron [cytosol] + Phosphatidylglycerophosphate (dioctadecanoyl, n-C18:0) [periplasm] + hydrogenphosphate [cytosol]. Phosphatidylglycerophosphate transport via ABC system (n-C18:0, periplasm), encoded by FKEICJCK_00888.
- ATP(4-) [cytosol] + water [cytosol] + Phosphatidylglycerol (didodecanoyl, n-C12:0) [cytosol] → ADP(3-) [cytosol] + hydron [cytosol] + Phosphatidylglycerol (didodecanoyl, n-C12:0) [periplasm] + hydrogenphosphate [cytosol]. Phosphatidylglycerol transport via ABC system (n-C12:0, periplasm), encoded by FKEICJCK_00888.
- ATP(4-) [cytosol] + water [cytosol] + Phosphatidylethanolamine (ditetradecanoyl, n-C14:0) [cytosol] → ADP(3-) [cytosol] + hydron [cytosol] + Phosphatidylethanolamine (ditetradecanoyl, n-C14:0) [periplasm] + hydrogenphosphate [cytosol]. Phosphatidylethanolamine transport via ABC system (n-C14:0, periplasm), encoded by FKEICJCK_00888.
- 2-Acyl-sn-glycero-3-phosphoethanolamine (n-C14:1) [periplasm] → 2-Acyl-sn-glycero-3-phosphoethanolamine (n-C14:1) [cytosol]. 2-Acyl-sn-glycero-3-phosphoethanolamine (n-C14:1) transporter via facilitated diffusion (periplasm), encoded by FKEICJCK_02817.
- 2-Acyl-sn-glycero-3-phosphoethanolamine (n-C16:1) [periplasm] → 2-Acyl-sn-glycero-3-phosphoethanolamine (n-C16:1) [cytosol]. 2-Acyl-sn-glycero-3-phosphoethanolamine (n-C16:1) transporter via facilitated diffusion (periplasm), encoded by FKEICJCK_02817.
- 2-hexadec-9-enoyl-sn-glycerol 3-phosphate [periplasm] → 2-hexadec-9-enoyl-sn-glycerol 3-phosphate [cytosol]. 2-Acyl-sn-glycero-3-phosphatidate (n-C16:1) transporter via facilitated diffusion (periplasm), encoded by FKEICJCK_02817.
- 2-octadec-11-enoyl-sn-glycerol 3-phosphate [periplasm] → 2-octadec-11-enoyl-sn-glycerol 3-phosphate [cytosol]. 2-Acyl-sn-glycero-3-phosphatidate (n-C18:1) transporter via facilitated diffusion (periplasm), encoded by FKEICJCK_02817.
- 2-Acyl-sn-glycero-3-phosphoglycerol (n-C12:0) [periplasm] → 2-Acyl-sn-glycero-3-phosphoglycerol (n-C12:0) [cytosol]. 2-Acyl-sn-glycero-3-phosphoglycerol (n-C12:0) transporter via facilitated diffusion (periplasm), encoded by FKEICJCK_02817.
- ATP(4-) [cytosol] + water [cytosol] + 1,2-ditetradec-7-enoyl-sn-glycerol 3-phosphate [cytosol] → ADP(3-) [cytosol] + hydron [cytosol] + 1,2-ditetradec-7-enoyl-sn-glycerol 3-phosphate [periplasm] + hydrogenphosphate [cytosol]. Phosphatidate transport via ABC system (n-C14:1, periplasm), encoded by FKEICJCK_00888.
- ATP(4-) [cytosol] + water [cytosol] + 1,2-dihexadec-9-enoyl-sn-glycerol 3-phosphate [cytosol] → ADP(3-) [cytosol] + hydron [cytosol] + 1,2-dihexadec-9-enoyl-sn-glycerol 3-phosphate [periplasm] + hydrogenphosphate [cytosol]. Phosphatidate transport via ABC system (n-C16:1, periplasm), encoded by FKEICJCK_00888.
- ATP(4-) [cytosol] + water [cytosol] + 1,2-dioctadecanoyl-sn-glycerol 3-phosphate [cytosol] → ADP(3-) [cytosol] + hydron [cytosol] + 1,2-dioctadecanoyl-sn-glycerol 3-phosphate [periplasm] + hydrogenphosphate [cytosol]. Phosphatidate transport via ABC system (n-C18:0, periplasm), encoded by FKEICJCK_00888.
- ATP(4-) [cytosol] + water [cytosol] + Phosphatidylethanolamine (didodecanoyl, n-C12:0) [cytosol] → ADP(3-) [cytosol] + hydron [cytosol] + Phosphatidylethanolamine (didodecanoyl, n-C12:0) [periplasm] + hydrogenphosphate [cytosol]. Phosphatidylethanolamine transport via ABC system (n-C12:0, periplasm), encoded by FKEICJCK_00888.
- Periplasmic protein disulfide isomerase I (reduced) [periplasm] + ubiquinone-8 [cytosol] → Periplasmic protein disulfide isomerase I (oxidized) [periplasm] + ubiquinol-8 [cytosol]. DsbA protein reoxidation reaction (aerobic), encoded by FKEICJCK_01155 and FKEICJCK_03834.
- Protein disulfide isomerase II (oxidized) [periplasm] + Fused thiol:disulfide interchange protein (reduced) [cytosol] → Protein disulfide isomerase II (reduced) [periplasm] + Fused thiol:disulfide interchange protein (oxidized) [cytosol]. Thiol:disulfide reductase (DsbC), encoded by FKEICJCK_02875 and FKEICJCK_04120.
- 2-Acyl-sn-glycero-3-phosphoethanolamine (n-C18:1) [periplasm] → 2-Acyl-sn-glycero-3-phosphoethanolamine (n-C18:1) [cytosol]. 2-Acyl-sn-glycero-3-phosphoethanolamine (n-C18:1) transporter via facilitated diffusion (periplasm), encoded by FKEICJCK_02817.
- 2-tetradecanoyl-sn-glycerol 3-phosphate [periplasm] → 2-tetradecanoyl-sn-glycerol 3-phosphate [cytosol]. 2-Acyl-sn-glycero-3-phosphatidate (n-C14:0) transporter via facilitated diffusion (periplasm), encoded by FKEICJCK_02817.
- 2-hexadecanoyl-sn-glycerol 3-phosphate [periplasm] → 2-hexadecanoyl-sn-glycerol 3-phosphate [cytosol]. 2-Acyl-sn-glycero-3-phosphatidate (n-C16:0) transporter via facilitated diffusion (periplasm), encoded by FKEICJCK_02817.
- 2-octadecanoyl-sn-glycerol 3-phosphate [periplasm] → 2-octadecanoyl-sn-glycerol 3-phosphate [cytosol]. 2-Acyl-sn-glycero-3-phosphatidate (n-C18:0) transporter via facilitated diffusion (periplasm), encoded by FKEICJCK_02817.
- 2-tetradec-7-enoyl-sn-glycerol 3-phosphate [periplasm] → 2-tetradec-7-enoyl-sn-glycerol 3-phosphate [cytosol]. 2-Acyl-sn-glycero-3-phosphatidate (n-C14:1) transporter via facilitated diffusion (periplasm), encoded by FKEICJCK_02817.
- ATP(4-) [cytosol] + water [cytosol] + Phosphatidylethanolamine (dioctadec-11-enoyl, n-C18:1) [cytosol] → ADP(3-) [cytosol] + hydron [cytosol] + Phosphatidylethanolamine (dioctadec-11-enoyl, n-C18:1) [periplasm] + hydrogenphosphate [cytosol]. Phosphatidylethanolamine transport via ABC system (n-C18:1, periplasm), encoded by FKEICJCK_00888.
- Fused thiol:disulfide interchange protein (reduced) [cytosol] + Periplasmic disulfide isomerase/thiol-disulphide oxidase (oxidized) [periplasm] → Fused thiol:disulfide interchange protein (oxidized) [cytosol] + Periplasmic disulfide isomerase/thiol-disulphide oxidase (reduced) [periplasm]. Thiol:disulfide reductase (DsbG), encoded by FKEICJCK_00580 and FKEICJCK_04120.
- 4-Amino-4-deoxy-L-arabinose modified core oligosaccharide lipid A [periplasm] + ATP(4-) [cytosol] + water [cytosol] → 4-Amino-4-deoxy-L-arabinose modified core oligosaccharide lipid A [extracellular space] + ADP(3-) [cytosol] + hydron [cytosol] + hydrogenphosphate [cytosol]. Arabinose modified core oligosaccharide lipid A transport via ABC system (periplasm to extracellular), encoded by FKEICJCK_04243 and FKEICJCK_04242 and FKEICJCK_03169 and FKEICJCK_03171 and FKEICJCK_03170 and FKEICJCK_00051 and FKEICJCK_00617.
- ATP(4-) [cytosol] + (enterobacterial common antigen)x4 core oligosaccharide lipid A [periplasm] + water [cytosol] → ADP(3-) [cytosol] + (enterobacterial common antigen)x4 core oligosaccharide lipid A [extracellular space] + hydron [cytosol] + hydrogenphosphate [cytosol]. Enterobacterial common antigen (x4) core oligosaccharide lipid A transport via ABC system (periplasm to extracellular), encoded by FKEICJCK_04243 and FKEICJCK_04242 and FKEICJCK_03169 and FKEICJCK_03171 and FKEICJCK_03170 and FKEICJCK_00051 and FKEICJCK_00617.
- ATP(4-) [cytosol] + Core oligosaccharide lipid A diphosphate [periplasm] + water [cytosol] → ADP(3-) [cytosol] + Core oligosaccharide lipid A diphosphate [extracellular space] + hydron [cytosol] + hydrogenphosphate [cytosol]. Core oligosaccharide lipid A diphosphate transport via ABC system (periplasm to extracellular), encoded by FKEICJCK_04243 and FKEICJCK_04242 and FKEICJCK_03169 and FKEICJCK_03171 and FKEICJCK_03170 and FKEICJCK_00051 and FKEICJCK_00617.
- ATP(4-) [cytosol] + 2-3-dihydroxybenzoylserine trimer-Fe-III [periplasm] + water [cytosol] → ADP(3-) [cytosol] + 2-3-dihydroxybenzoylserine trimer-Fe-III [cytosol] + hydron [cytosol] + hydrogenphosphate [cytosol]. 23dhbsz3 Fe III transport via ABC system periplasm, encoded by FKEICJCK_00563 and FKEICJCK_00564 and FKEICJCK_00565 and FKEICJCK_00567.
- Flavin adenine dinucleotide oxidized [cytosol] → Flavin adenine dinucleotide oxidized [periplasm]. FAD transporter, periplasm, encoded by FKEICJCK_01963.
- Poly-?-1,6-N-acetyl-D-glucosamine [cytosol] → Poly-?-1,6-N-acetyl-D-glucosamine [periplasm]. Transport of poly-?-1,6-N-acetyl-D-glucosamine (poly-?-1,6-N-acetyl-D-glucosamine synthase), encoded by FKEICJCK_00997 and FKEICJCK_00998.
- Flavin adenine dinucleotide oxidized [periplasm] ⇌ Flavin adenine dinucleotide oxidized [extracellular space]. FAD transport, outer membrane, encoded by FKEICJCK_00237 or FKEICJCK_02194 or FKEICJCK_01354 or FKEICJCK_00903.
- 1-O-methyl-Beta-D-glucuronate [extracellular space] ⇌ 1-O-methyl-Beta-D-glucuronate [periplasm]. 1-O-methyl-Beta-D-glucuronate via diffusion (extracellular), encoded by FKEICJCK_01354 or FKEICJCK_00237 or FKEICJCK_02194 or FKEICJCK_00903.
- FMN [cytosol] → FMN [periplasm]. FMN transporter, periplasm, encoded by FKEICJCK_01963.
- FMN [periplasm] ⇌ FMN [extracellular space]. FMN transport, outer membrane, encoded by FKEICJCK_00903 or FKEICJCK_00237 or FKEICJCK_02194 or FKEICJCK_01354.
- manganese(2+) [cytosol] → manganese(2+) [periplasm]. manganese transport in via permease (no H+), encoded by FKEICJCK_01802.
- ATP(4-) [cytosol] + water [cytosol] + (O16 antigen)x4 core oligosaccharide lipid A [periplasm] → ADP(3-) [cytosol] + hydron [cytosol] + (O16 antigen)x4 core oligosaccharide lipid A [extracellular space] + hydrogenphosphate [cytosol]. O16 antigen (x4) core oligosaccharide lipid A transport via ABC system (periplasm to extracellular), encoded by FKEICJCK_04243 and FKEICJCK_04242 and FKEICJCK_03169 and FKEICJCK_03171 and FKEICJCK_03170 and FKEICJCK_00051 and FKEICJCK_00617.
- ATP(4-) [cytosol] + Phosphoethanolamine KDO(2)-lipid (A) [periplasm] + water [cytosol] → ADP(3-) [cytosol] + Phosphoethanolamine KDO(2)-lipid (A) [extracellular space] + hydron [cytosol] + hydrogenphosphate [cytosol]. Phosphoethanolamine lipid A transport via ABC system (periplasm to extracellular), encoded by FKEICJCK_04243 and FKEICJCK_04242 and FKEICJCK_03169 and FKEICJCK_03171 and FKEICJCK_03170 and FKEICJCK_00051 and FKEICJCK_00617.
- 1' Phosphoethanolamin lipidIVa [periplasm] → Periplasmic lipid A binding protein [periplasm] + 1' Phosphoethanolamin lipidIVa [extracellular space]. Phosphoethanolamine lipid IVa transport via vector periplasm to extracellular, encoded by FKEICJCK_01390.

Genes: FKEICJCK_00237, FKEICJCK_00903, FKEICJCK_01354, FKEICJCK_02194, FKEICJCK_02406, FKEICJCK_02405, FKEICJCK_02407, FKEICJCK_03894, FKEICJCK_02408, FKEICJCK_02183, FKEICJCK_02180, FKEICJCK_02182, FKEICJCK_02184, FKEICJCK_02181, FKEICJCK_01445, FKEICJCK_01446, FKEICJCK_01444, FKEICJCK_01443, FKEICJCK_01200, FKEICJCK_01203, FKEICJCK_01202, FKEICJCK_01201, FKEICJCK_02388, FKEICJCK_00145, FKEICJCK_00146, FKEICJCK_00144, FKEICJCK_00564, FKEICJCK_00567, FKEICJCK_00565, FKEICJCK_00563, FKEICJCK_04181, FKEICJCK_04179, FKEICJCK_02398, FKEICJCK_02399, FKEICJCK_04180, FKEICJCK_04270, FKEICJCK_04271, FKEICJCK_04272, FKEICJCK_04273, FKEICJCK_01074, FKEICJCK_01228, FKEICJCK_02983, FKEICJCK_02984, FKEICJCK_04274, FKEICJCK_00558, FKEICJCK_04014, FKEICJCK_00888, FKEICJCK_04051, FKEICJCK_04052, FKEICJCK_04053, FKEICJCK_04054, FKEICJCK_01221, FKEICJCK_01223, FKEICJCK_01220, FKEICJCK_01308, FKEICJCK_01222, FKEICJCK_02156, FKEICJCK_02159, FKEICJCK_02157, FKEICJCK_02158, FKEICJCK_01219, FKEICJCK_00407, FKEICJCK_04011, FKEICJCK_04009, FKEICJCK_04010, FKEICJCK_04013, FKEICJCK_00192, FKEICJCK_00193, FKEICJCK_00191, FKEICJCK_00143, FKEICJCK_02015, FKEICJCK_02400, FKEICJCK_02412, FKEICJCK_02239, FKEICJCK_02238, FKEICJCK_02817, FKEICJCK_00779, FKEICJCK_02133, FKEICJCK_01042, FKEICJCK_00084, FKEICJCK_03178, FKEICJCK_03367, FKEICJCK_02505, FKEICJCK_00142, FKEICJCK_01155, FKEICJCK_03834, FKEICJCK_02875, FKEICJCK_04120, FKEICJCK_00580, FKEICJCK_04243, FKEICJCK_04242, FKEICJCK_03169, FKEICJCK_03171, FKEICJCK_03170, FKEICJCK_00051, FKEICJCK_00617, FKEICJCK_00436, FKEICJCK_03010, FKEICJCK_00435, FKEICJCK_02453, FKEICJCK_01963, FKEICJCK_00997, FKEICJCK_00998, FKEICJCK_03131, FKEICJCK_01595, FKEICJCK_01802, FKEICJCK_01390